Xylene degradation in Streptococcus oralis (strain Uo5)
Subsystem of Path2Models BMID000000140994, a genome-scale metabolic model of Streptococcus oralis (strain Uo5). It holds 4 reactions and 3 genes.
The model assigns no subsystems; reactions are grouped by the KEGG pathway of their KEGG reaction, so a group may be only a fragment of its pathway. Arrows are two-way because the pipeline did not curate directions.

1. acetaldehyde:NAD+ oxidoreductase (CoA-acetylating), EC 1.2.1.10
   H(+) + NADH(2-) + acetyl-CoA(4-) <=> CoA + acetaldehyde + NAD(+)  (intracellular)
   Genes: SOR_0187 or MetaCyc_GH8G_187_MONOMER

2. 2-Hydroxy-5-methyl-cis,cis-muconate 2-Oxo-5-methyl-cis-muconate isomerase, EC 5.3.2.-
   2-Hydroxy-5-methyl-cis,cis-muconate <=> 5-methyl-2-oxo-3-hexene-1,6-dioate  (intracellular)
   Genes: SOR_1057

3. R05297, EC 4.2.1.132, 4.2.1.80
   2-Hydroxy-cis-hex-2,4-dienoate + H2O <=> 4-hydroxy-2-oxohexanoate  (intracellular)

4. R05298, EC 4.1.3.-, 4.1.3.39
   pyruvate + propanal <=> 4-hydroxy-2-oxohexanoate  (intracellular)

Genes: SOR_0187, MetaCyc_GH8G_187_MONOMER, SOR_1057